iYL1228 strain model iKP_SF1197, a genome-scale metabolic model of Klebsiella pneumoniae strain iKP_SF1197: subsystems with one or two reactions

Glycerolipid Metabolism
- Glycerol → 3-Hydroxypropanal + H2O in the cytosol. Glycerol dehydratase (EC 4.2.1.30), encoded by (KPSF_02247 and KPSF_02246 and KPSF_02245) or (KPSF_03030 and KPSF_03031 and KPSF_03029).
- 3-Hydroxypropanal + H+ + NADH → 1,3-Propanediol + NAD+ in the cytosol. 1,3-propanediol dehydrogenase (EC 1.1.1.202), encoded by KPSF_02243.

Amino acid, ala
- 2-Oxoglutarate + L-Alanine ⇌ L-Glutamate + Pyruvate in the cytosol. L-alanine transaminase (EC 2.6.1.2), no gene assigned.

Tranport
- Benzoate [extracellular space] ⇌ Benzoate [cytosol]. Benzoate transport (diffusion), encoded by KPN_SPONT.
- Protoheme C34H30FeN4O4 [periplasm] → Protoheme C34H30FeN4O4 [extracellular space]. Protoheme transport irreversible out via diffusion (periplasm to extracellular), no gene assigned.

Alanine Aspartate Metabolism
- D-Alanine + FAD + H2O → FADH2 + Ammonium + Pyruvate in the cytosol. D-Amino acid dehydrogenase (EC 1.4.99.1), encoded by KPSF_01766.

Transport, Extracellular
- Ethanolamine [extracellular space] ⇌ Ethanolamine [cytosol]. Ethanolamine transport via diffusion  extracellular, encoded by KPSF_01974.

Glutamate metabolism
- ATP C10H12N5O13P3 + L-Glutamate + Ammonium → ADP C10H12N5O10P2 + L-Glutamine + H+ + Phosphate in the cytosol. Glutamine synthetase (EC 6.3.1.2), encoded by KPSF_03921 or KPSF_02605.

Glyoxylate Metabolism
- Glyoxylate + H+ + NADH → Glycolate C2H3O3 + NAD+ in the cytosol. Glycolate dehydrogenase (NAD) (EC 1.1.1.26, 1.1.1.29, 1.1.1.79), encoded by KPSF_04330 or KPSF_01591.
- Glyoxylate + H+ + NADPH → Glycolate C2H3O3 + NADP+ in the cytosol. Glycolate dehydrogenase (NADP) (EC 1.1.1.79), encoded by KPSF_04330 or KPSF_01591.

Purine Metabolism, Transport
- Guanine [periplasm] ⇌ Guanine [cytosol]. Guanine transport via diffusion (periplasm), encoded by KPSF_00341.

Glycerolipid metabolism
- H+ + D-Lactaldehyde + NADH → (R)-Propane-1,2-diol + NAD+ in the cytosol. Lacaldehyde reductase (R-propane-1,2-diol forming) (EC 1.1.1.77), encoded by KPSF_02882.
- H+ + L-Lactaldehyde + NADH → (S)-Propane-1,2-diol + NAD+ in the cytosol. Lacaldehyde reductase (S-propane-1,2-diol forming) (EC 1.1.1.77), encoded by KPSF_02882.

Riboflavin Metabolism
- 5-Amino-6-(5'-phosphoribitylamino)uracil + H2O → 4-(1-D-Ribitylamino)-5-aminouracil + Phosphate in the cytosol. Pyrimidine phosphatase (EC 3.1.3.-, 3.1.3.104), encoded by KPSF_03939.

Nucleotide Metabolism
- H+ [periplasm] + Thymine C5H6N2O2 [cytosol] → H+ [cytosol] + Thymine C5H6N2O2 [periplasm]. Thymine transport out via proton antiport (periplasm), no gene assigned.

Thiamine Metabolism
- H2O + Thiamin → 4-Amino-5-hydroxymethyl-2-methylpyrimidine + 4-Methyl-5-(2-hydroxyethyl)-thiazole + H+ in the cytosol. Thiaminase (EC 3.5.99.2), encoded by KPSF_00457.

Tryptophan metabolism
- 2-Oxoglutarate + L-Tryptophan ⇌ L-Glutamate + Indolepyruvate C11H8NO3 in the cytosol. Tryptophan transaminase (EC 2.6.1.27), encoded by KPSF_03081 or KPSF_03976.

Urea Cycle
- H2O + 2 H+ + Urea CH4N2O → CO2 + 2 Ammonium in the cytosol. Urease (EC 3.5.1.5), encoded by KPSF_02282 and KPSF_02281 and KPSF_02283.